Transport in an organism or community that the file does not name (part 2 of 3)
Subsystem of S27_minglc_871_04-11-2021 (andreas-wagner-uzh/community-assembly-2022), a genome-scale metabolic model of an organism or community that the file does not name. It holds 775 reactions.
The model file names no subsystems; reactions are grouped by the subsystem or pathway that their identifiers have in BiGG, VMH, KEGG or MetaCyc, so a group may be only a fragment of its pathway.

269. ijo1366_T_ECOLI_1744_FECRMtonex
   H+ [periplasm] + fecrm [extracellular space] => H+ [cytosol] + fecrm [periplasm]

270. ijo1366_T_ECOLI_1556_FECRMabcpp
   H2O [cytosol] + ATP [cytosol] + fecrm [periplasm] => ADP [cytosol] + Phosphate [cytosol] + H+ [cytosol] + fecrm [cytosol]

271. ijo1366_T_ECOLI_1505_ARBTNtpp
   H+ [periplasm] + Aerobactin minus Fe3 [cytosol] => H+ [cytosol] + arbtn [periplasm]

272. ijo1366_T_ECOLI_1506_ARBTNtex
   H+ [periplasm] + arbtn [periplasm] => H+ [cytosol] + arbtn [extracellular space]

273. ijo1366_T_ECOLI_1769_G3PEtex
   g3pe [extracellular space] <=> Glycerophosphoethanolamine [periplasm]

274. ijo1366_T_ECOLI_1560_G3PEabcpp
   H2O [cytosol] + ATP [cytosol] + Glycerophosphoethanolamine [periplasm] => ADP [cytosol] + Phosphate [cytosol] + H+ [cytosol] + g3pe [cytosol]

275. ijo1366_T_ECOLI_2012_PPTtex
   ppt [extracellular space] <=> ppt [periplasm]

276. ijo1366_T_ECOLI_2073_XYLUtex
   xylu-L [extracellular space] <=> xylu-L [periplasm]

277. ijo1366_T_ECOLI_1895_XYLUt2pp
   H+ [periplasm] + xylu-L [periplasm] => H+ [cytosol] + xylu-L [cytosol]

278. ijo1366_T_ECOLI_1754_FRUtex
   fru [extracellular space] <=> fru [periplasm]

279. ijo1366_T_ECOLI_1755_FRUptspp
   Phosphoenolpyruvate [cytosol] + fru [periplasm] => Pyruvate [cytosol] + f1p [cytosol]

280. ijo1366_T_ECOLI_1756_FRUpts2pp
   Phosphoenolpyruvate [cytosol] + fru [periplasm] => Pyruvate [cytosol] + D-fructose-6-phosphate [cytosol]

281. ijo1366_T_ECOLI_1721_FEENTERtpp
   H+ [periplasm] + Enterochelin [cytosol] => H+ [cytosol] + enter [periplasm]

282. ijo1366_T_ECOLI_1722_FEENTERtex
   H+ [periplasm] + enter [periplasm] => H+ [cytosol] + enter [extracellular space]

283. ijo1366_T_ECOLI_1621_PGP160abcpp
   H2O [cytosol] + ATP [cytosol] + Phosphatidylglycerophosphate (dihexadecanoyl, n-C16:0) [cytosol] => ADP [cytosol] + Phosphate [cytosol] + H+ [cytosol] + pgp160 [periplasm]

284. ijo1366_T_ECOLI_1897_H2tex
   h2 [extracellular space] <=> h2 [periplasm]

285. ijo1366_T_ECOLI_1898_H2tpp
   h2 [periplasm] <=> H2 [cytosol]

286. ijo1366_ECOLI_1421_HYD3pp_nottransport
   2 H+ [cytosol] + H2 [cytosol] + 2dmmq8 [cytosol] => 2-Demethylmenaquinol 8 [cytosol] + 2 H+ [periplasm]

287. ijo1366_ECOLI_1424_TMAOR2pp_nottransport
   2-Demethylmenaquinol 8 [cytosol] + H+ [periplasm] + tmao [periplasm] => H2O [periplasm] + tma [periplasm] + 2dmmq8 [cytosol]

288. ijo1366_ECOLI_1422_NADH18pp_nottransport
   NADH [cytosol] + 4 H+ [cytosol] + 2dmmq8 [cytosol] => 2-Demethylmenaquinol 8 [cytosol] + NAD [cytosol] + 3 H+ [periplasm]

289. ijo1366_ECOLI_1423_DMSOR2pp_nottransport
   2-Demethylmenaquinol 8 [cytosol] + DMSO [periplasm] => H2O [periplasm] + Methyl sulfide [periplasm] + 2dmmq8 [cytosol]

290. ijo1366_T_ECOLI_1986_NO3tex
   no3 [extracellular space] <=> Nitrate [periplasm]

291. ijo1366_T_ECOLI_2041_THYMtex
   thym [extracellular space] <=> thym [periplasm]

292. ijo1366_ECOLI_1580_LIPAabcpp_nottransport
   H2O [cytosol] + ATP [cytosol] + lipa [cytosol] => ADP [cytosol] + Phosphate [cytosol] + H+ [cytosol] + lipa [periplasm]

293. ECOLI_1932_LIPAtex_nottransport
   lipa [periplasm] => lipa [extracellular space]

294. Lipid A transport via ABC system (periplasm to extracellular)
   H2O [cytosol] + ATP [cytosol] + lipa [periplasm] => ADP [cytosol] + Phosphate [cytosol] + H+ [cytosol] + lipa [extracellular space]

295. ijo1366_T_ECOLI_1728_F6Ptex
   f6p [extracellular space] <=> f6p [periplasm]

296. ijo1366_T_ECOLI_1729_F6Pt6_2pp
   2 Phosphate [cytosol] + f6p [periplasm] => 2 Phosphate [periplasm] + D-fructose-6-phosphate [cytosol]

297. ijo1366_T_ECOLI_1609_PE180abcpp
   H2O [cytosol] + ATP [cytosol] + Phosphatidylethanolamine (dioctadecanoyl, n-C18:0) [cytosol] => ADP [cytosol] + Phosphate [cytosol] + H+ [cytosol] + pe180 [periplasm]

298. ijo1366_ECOLI_1474_ATPS4rpp_nottransport
   ADP [cytosol] + Phosphate [cytosol] + 4 H+ [periplasm] <=> H2O [cytosol] + ATP [cytosol] + 3 H+ [cytosol]

299. ijo1366_T_ECOLI_1914_ILEtex
   ile-L [extracellular space] <=> ile-L [periplasm]

300. ijo1366_T_ECOLI_1844_ILEt2rpp
   H+ [periplasm] + ile-L [periplasm] <=> H+ [cytosol] + L-Isoleucine [cytosol]

301. ijo1366_T_ECOLI_1574_ILEabcpp
   H2O [cytosol] + ATP [cytosol] + ile-L [periplasm] => ADP [cytosol] + Phosphate [cytosol] + H+ [cytosol] + L-Isoleucine [cytosol]

302. ijo1366_T_ECOLI_1954_MG2tex
   mg2 [extracellular space] <=> mg2 [periplasm]

303. ijo1366_T_ECOLI_1362_MG2t3_2pp
   2 H+ [cytosol] + mg2 [periplasm] <=> 2 H+ [periplasm] + Mg [cytosol]

304. ijo1366_T_ECOLI_1955_MG2tpp
   mg2 [periplasm] => Mg [cytosol]

305. ijo1366_T_ECOLI_1591_MG2uabcpp
   H2O [cytosol] + ATP [cytosol] + mg2 [periplasm] => ADP [cytosol] + Phosphate [cytosol] + H+ [cytosol] + Mg [cytosol]

306. ijo1366_T_ECOLI_1654_CGLYtex
   cgly [extracellular space] <=> cgly [periplasm]

307. ijo1366_T_ECOLI_1527_CGLYabcpp
   H2O [cytosol] + ATP [cytosol] + cgly [periplasm] => ADP [cytosol] + Phosphate [cytosol] + H+ [cytosol] + cgly [cytosol]

308. ijo1366_T_ECOLI_1916_INDOLEtex
   indole [extracellular space] <=> indole [periplasm]

309. ijo1366_T_ECOLI_1845_INDOLEt2rpp
   H+ [periplasm] + indole [periplasm] <=> H+ [cytosol] + indole [cytosol]

310. ijo1366_T_ECOLI_1837_INDOLEt2pp
   H+ [cytosol] + indole [cytosol] => H+ [periplasm] + indole [periplasm]

311. ijo1366_T_ECOLI_1469_ADNtex
   adn [extracellular space] <=> adn [periplasm]

312. ijo1366_T_ECOLI_1471_ADNt2rpp
   H+ [periplasm] + adn [periplasm] <=> H+ [cytosol] + adn [cytosol]

313. ijo1366_T_ECOLI_1470_ADNt2pp
   H+ [periplasm] + adn [periplasm] => H+ [cytosol] + adn [cytosol]

314. ijo1366_T_ECOLI_1384_12DGR160tipp
   12dgr160 [periplasm] => 1,2-Diacyl-sn-glycerol (dihexadecanoyl, n-C16:0) [cytosol]

315. ijo1366_T_ECOLI_1991_O2tpp
   O2 [periplasm] <=> O2 [cytosol]

316. ijo1366_T_ECOLI_1966_N2Otex
   n2o [extracellular space] <=> n2o [periplasm]

317. ijo1366_T_ECOLI_1967_N2Otpp
   n2o [periplasm] <=> n2o [cytosol]

318. ijo1366_T_ECOLI_1934_LYXtex
   lyx-L [extracellular space] <=> lyx-L [periplasm]

319. ijo1366_T_ECOLI_1857_LYXt2pp
   H+ [periplasm] + lyx-L [periplasm] => H+ [cytosol] + lyx-L [cytosol]

320. ijo1366_T_ECOLI_1435_HCINNMtex
   3hcinnm [extracellular space] <=> 3hcinnm [periplasm]

321. ijo1366_T_ECOLI_1436_HCINNMt2rpp
   3hcinnm [periplasm] + H+ [periplasm] <=> 3-hydroxycinnamic acid [cytosol] + H+ [cytosol]

322. ijo1366_T_ECOLI_1466_ACSERtex
   acser [extracellular space] <=> acser [periplasm]

323. ijo1366_T_ECOLI_1443_4HOXPACDtex
   4hoxpacd [extracellular space] <=> 4hoxpacd [periplasm]

324. ijo1366_T_ECOLI_1429_2AGPA141tipp
   2tdec7eg3p [periplasm] => 2-tetradec-7-enoyl-sn-glycerol 3-phosphate [cytosol]

325. ijo1366_T_ECOLI_1417_2AGPG181tipp
   2agpg181 [periplasm] => 2-Acyl-sn-glycero-3-phosphoglycerol (n-C18:1) [cytosol]

326. ijo1366_T_ECOLI_1660_CMPtex
   cmp [extracellular space] <=> cmp [periplasm]

327. ijo1366_T_ECOLI_2026_SO2tex
   so2 [extracellular space] <=> so2 [periplasm]

328. ijo1366_T_ECOLI_2027_SO2tpp
   so2 [periplasm] <=> so2 [cytosol]

329. ijo1366_T_ECOLI_2040_THRPtex
   thrp [extracellular space] <=> thrp [periplasm]

330. ijo1366_T_ECOLI_1759_FRUURtex
   fruur [extracellular space] <=> fruur [periplasm]

331. ijo1366_T_ECOLI_1760_FRUURt2rpp
   H+ [periplasm] + fruur [periplasm] <=> H+ [cytosol] + fruur [cytosol]

332. ijo1366_T_ECOLI_2053_TYRPtex
   tyrp [extracellular space] <=> tyrp [periplasm]

333. ijo1366_T_ECOLI_1599_PA141abcpp
   H2O [cytosol] + ATP [cytosol] + 1,2-ditetradec-7-enoyl-sn-glycerol 3-phosphate [cytosol] => ADP [cytosol] + Phosphate [cytosol] + H+ [cytosol] + pa141 [periplasm]

334. ijo1366_T_ECOLI_2035_TARTRtex
   tartr-L [extracellular space] <=> tartr-L [periplasm]

335. ijo1366_T_ECOLI_1577_K2L4Aabcpp
   H2O [cytosol] + ATP [cytosol] + kdo2lipid4 [cytosol] => ADP [cytosol] + Phosphate [cytosol] + H+ [cytosol] + kdo2lipid4 [periplasm]

336. T_ECOLI_1922_K2L4Atex
   kdo2lipid4 [periplasm] => kdo2-lipid iva [extracellular space]

337. KDO(2)-lipid IV A transport via ABC system (periplasm to extracellular)
   H2O [cytosol] + ATP [cytosol] + kdo2lipid4 [periplasm] => ADP [cytosol] + Phosphate [cytosol] + H+ [cytosol] + kdo2-lipid iva [extracellular space]

338. ijo1366_T_ECOLI_1705_DINStex
   din [extracellular space] <=> din [periplasm]

339. ijo1366_T_ECOLI_1706_DINSt2pp
   H+ [periplasm] + din [periplasm] => H+ [cytosol] + Deoxyinosine [cytosol]

340. ijo1366_T_ECOLI_1427_2AGPA181tipp
   2odec11eg3p [periplasm] => 2-octadec-11-enoyl-sn-glycerol 3-phosphate [cytosol]

341. ijo1366_T_ECOLI_1964_MSO3tex
   mso3 [extracellular space] <=> mso3 [periplasm]

342. ijo1366_T_ECOLI_1593_MSO3abcpp
   H2O [cytosol] + ATP [cytosol] + mso3 [periplasm] => ADP [cytosol] + Phosphate [cytosol] + H+ [cytosol] + mso3 [cytosol]

343. ijo1366_T_ECOLI_1430_2AGPA140tipp
   2tdecg3p [periplasm] => 2-tetradecanoyl-sn-glycerol 3-phosphate [cytosol]

344. ijo1366_T_ECOLI_1925_3PEPTtex
   LalaDgluMdap [extracellular space] <=> LalaDgluMdap [periplasm]

345. ijo1366_ECOLI_1926_3PEPTabcpp_nottransport
   H2O [cytosol] + ATP [cytosol] + LalaDgluMdap [periplasm] => ADP [cytosol] + Phosphate [cytosol] + H+ [cytosol] + L-alanine-D-glutamate-meso-2,6-diaminoheptanedioate [cytosol]

346. ijo1366_T_ECOLI_1781_GALCTNtex
   galctn-D [extracellular space] <=> galctn-D [periplasm]

347. ijo1366_T_ECOLI_1782_GALCTNt2pp
   H+ [periplasm] + galctn-D [periplasm] => H+ [cytosol] + galctn-D [cytosol]

348. ijo1366_T_ECOLI_1700_DGSNtex
   dgsn [extracellular space] <=> Deoxyguanosine [periplasm]

349. ijo1366_T_ECOLI_1701_DGSNt2pp
   H+ [periplasm] + Deoxyguanosine [periplasm] => H+ [cytosol] + Deoxyguanosine [cytosol]

350. ijo1366_T_ECOLI_1906_HDCEAtexi
   hdcea [extracellular space] => hdcea [periplasm]

351. ijo1366_ECOLI_1532_FACOAL161t2pp_nottransport
   ATP [cytosol] + CoA [cytosol] + H+ [periplasm] + hdcea [periplasm] => PPi [cytosol] + AMP [cytosol] + H+ [cytosol] + Hexadecenoyl-CoA (n-C16:1CoA) [cytosol]

352. ijo1366_T_ECOLI_1418_2AGPA120tipp
   2ddecg3p [periplasm] => 2-dodecanoyl-sn-glycerol 3-phosphate [cytosol]

353. ijo1366_T_ECOLI_1838_Htex
   h [extracellular space] <=> H+ [periplasm]

354. ijo1366_T_ECOLI_1416_2AGPG180tipp
   2agpg180 [periplasm] => 2-Acyl-sn-glycero-3-phosphoglycerol (n-C18:0) [cytosol]

355. ijo1366_T_ECOLI_1901_H2Otpp
   H2O [periplasm] <=> H2O [cytosol]

356. T_ECOLI_1374_MPTG
   2 uaagmda [cytosol] => 2 H+ [cytosol] + 2 C03543 [cytosol] + murein5p5p [periplasm]

357. ECOLI_1965_MPTG2_nottransport
   uaagmda [cytosol] + murein5p5p [periplasm] => H+ [cytosol] + C03543 [cytosol] + murein5p5p5p [periplasm]

358. Murein polymerizing transglycosylase 2 (three linked units)
   uaagmda [cytosol] + murein5p5p [periplasm] => H+ [cytosol] + udcpdp [cytosol] + murein5p5p5p [periplasm]

359. ijo1366_T_ECOLI_1802_GLCRtex
   glcr [extracellular space] <=> glcr [periplasm]

360. ijo1366_T_ECOLI_1803_GLCRt2rpp
   H+ [periplasm] + glcr [periplasm] <=> H+ [cytosol] + glcr [cytosol]

361. ijo1366_T_ECOLI_1472_ADOCBLtonex
   H+ [periplasm] + adocbl [extracellular space] => H+ [cytosol] + adocbl [periplasm]

362. ijo1366_T_ECOLI_1473_ADOCBLabcpp
   H2O [cytosol] + ATP [cytosol] + adocbl [periplasm] => ADP [cytosol] + Phosphate [cytosol] + H+ [cytosol] + adocbl [cytosol]

363. ijo1366_T_ECOLI_1385_12DGR161tipp
   12dgr161 [periplasm] => 1,2-Diacyl-sn-glycerol (dihexadec-9-enoyl, n-C16:1) [cytosol]

364. ECOLI_1719_ECA4COLIPAtex_nottransport
   eca4colipa [periplasm] => eca4colipa [extracellular space]

365. ijo1366_T_ECOLI_1610_PE181abcpp
   H2O [cytosol] + ATP [cytosol] + Phosphatidylethanolamine (dioctadec-11-enoyl, n-C18:1) [cytosol] => ADP [cytosol] + Phosphate [cytosol] + H+ [cytosol] + pe181 [periplasm]

366. ijo1366_T_ECOLI_2017_PTRCtex
   ptrc [extracellular space] <=> ptrc [periplasm]

367. ijo1366_T_ECOLI_1629_PTRCabcpp
   H2O [cytosol] + ATP [cytosol] + ptrc [periplasm] => ADP [cytosol] + Phosphate [cytosol] + H+ [cytosol] + Putrescine [cytosol]

368. ijo1366_T_ECOLI_1873_PTRCt2pp
   H+ [periplasm] + ptrc [periplasm] => H+ [cytosol] + Putrescine [cytosol]

369. ijo1366_T_ECOLI_1428_2AGPA180tipp
   2odecg3p [periplasm] => 2-octadecanoyl-sn-glycerol 3-phosphate [cytosol]

370. ijo1366_T_ECOLI_1618_PGP120abcpp
   H2O [cytosol] + ATP [cytosol] + Phosphatidylglycerophosphate (didodecanoyl, n-C12:0) [cytosol] => ADP [cytosol] + Phosphate [cytosol] + H+ [cytosol] + pgp120 [periplasm]

371. ijo1366_T_ECOLI_1439_3UMPtex
   3ump [extracellular space] <=> 3ump [periplasm]

372. ijo1366_T_ECOLI_1820_GLYCtpp
   glyc [cytosol] <=> glyc [periplasm]

373. ijo1366_T_ECOLI_1821_GLYCtex
   glyc [extracellular space] <=> glyc [periplasm]

374. ijo1366_T_ECOLI_1900_H2Otex
   h2o [extracellular space] <=> H2O [periplasm]

375. ijo1366_T_ECOLI_1382_12DGR140tipp
   12dgr140 [periplasm] => 1,2-Diacyl-sn-glycerol (ditetradecanoyl, n-C14:0) [cytosol]

376. ijo1366_T_ECOLI_1745_FEENTERtonex
   H+ [periplasm] + feenter [extracellular space] => H+ [cytosol] + feenter [periplasm]

377. ijo1366_T_ECOLI_1557_FEENTERabcpp
   H2O [cytosol] + ATP [cytosol] + feenter [periplasm] => ADP [cytosol] + Phosphate [cytosol] + H+ [cytosol] + feenter [cytosol]

378. T_ECOLI_1742_FECRMUtpp
   H+ [periplasm] + fecrm-un [cytosol] => H+ [cytosol] + fecrm-un [periplasm]

379. T_ECOLI_1743_FECRMUtex
   H+ [periplasm] + fecrm-un [periplasm] => H+ [cytosol] + fecrm-un [extracellular space]

380. Ferrichrome (minus Fe) secretion (to extracellular)
   H+ [periplasm] + fecrm-un [periplasm] => H+ [cytosol] + fecrm-un [extracellular space]

381. ijo1366_T_ECOLI_2066_URItex
   uri [extracellular space] <=> uri [periplasm]

382. ijo1366_T_ECOLI_1889_URIt2pp
   H+ [periplasm] + uri [periplasm] => H+ [cytosol] + uri [cytosol]

383. ijo1366_T_ECOLI_1890_URIt2rpp
   H+ [periplasm] + uri [periplasm] <=> H+ [cytosol] + uri [cytosol]

384. ijo1366_T_ECOLI_1407_2AGPE160tipp
   2agpe160 [periplasm] => 2-Acyl-sn-glycero-3-phosphoethanolamine (n-C16:0) [cytosol]

385. ijo1366_T_ECOLI_1675_CSNtex
   csn [extracellular space] <=> csn [periplasm]

386. ijo1366_T_ECOLI_1676_CSNt2pp
   H+ [periplasm] + csn [periplasm] => H+ [cytosol] + csn [cytosol]

387. ijo1366_T_ECOLI_1778_GAL1Ptex
   gal1p [extracellular space] <=> gal1p [periplasm]

388. ijo1366_T_ECOLI_1937_MALTtexi
   malt [extracellular space] => Maltose [periplasm]

389. ijo1366_T_ECOLI_1582_MALTabcpp
   H2O [cytosol] + ATP [cytosol] + Maltose [periplasm] => ADP [cytosol] + Phosphate [cytosol] + H+ [cytosol] + Maltose [cytosol]

390. ijo1366_T_ECOLI_1691_DADNtex
   dad-2 [extracellular space] <=> dad-2 [periplasm]

391. ijo1366_T_ECOLI_1692_DADNt2pp
   H+ [periplasm] + dad-2 [periplasm] => H+ [cytosol] + dad-2 [cytosol]

392. ijo1366_T_ECOLI_2025_SKMtex
   skm [extracellular space] <=> skm [periplasm]

393. ijo1366_T_ECOLI_1878_SKMt2pp
   H+ [periplasm] + skm [periplasm] => H+ [cytosol] + skm [cytosol]

394. ijo1366_T_ECOLI_1608_PE161abcpp
   H2O [cytosol] + ATP [cytosol] + Phosphatidylethanolamine (dihexadec-9enoyl, n-C16:1) [cytosol] => ADP [cytosol] + Phosphate [cytosol] + H+ [cytosol] + pe161 [periplasm]

395. ijo1366_T_ECOLI_1702_DHAtex
   dha [extracellular space] <=> dha [periplasm]

396. ijo1366_T_ECOLI_1703_DHAtpp
   dha [periplasm] <=> dha [cytosol]

397. ijo1366_T_ECOLI_1913_IDONtex
   idon-L [extracellular space] <=> idon-L [periplasm]

398. ijo1366_T_ECOLI_1843_IDONt2rpp
   H+ [periplasm] + idon-L [periplasm] <=> H+ [cytosol] + idon-L [cytosol]

399. ijo1366_T_ECOLI_1704_DIMPtex
   dimp [extracellular space] <=> dimp [periplasm]

400. ijo1366_T_ECOLI_1950_METDtex
   met-D [extracellular space] <=> met-D [periplasm]

401. ijo1366_T_ECOLI_1587_METDabcpp
   H2O [cytosol] + ATP [cytosol] + met-D [periplasm] => ADP [cytosol] + Phosphate [cytosol] + H+ [cytosol] + met-D [cytosol]

402. ijo1366_ECOLI_2060_ULA4Ntppi_nottransport
   Undecaprenyl phosphate-4-amino-4-deoxy-L-arabinose [cytosol] => uLa4n [periplasm]

403. ijo1366_T_ECOLI_2044_TMAOtex
   tmao [extracellular space] <=> tmao [periplasm]

404. ijo1366_T_ECOLI_1977_NH4tpp
   nh4 [periplasm] <=> NH3 [cytosol]

405. ijo1366_T_ECOLI_1511_ASCBtex
   ascb-L [extracellular space] <=> ascb-L [periplasm]

406. ijo1366_T_ECOLI_1512_ASCBptspp
   ascb-L [periplasm] + Phosphoenolpyruvate [cytosol] => Pyruvate [cytosol] + L-ascorbate-6-phosphate [cytosol]

407. ijo1366_T_ECOLI_1415_2AGPG161tipp
   2agpg161 [periplasm] => 2-Acyl-sn-glycero-3-phosphoglycerol (n-C16:1) [cytosol]

408. ijo1366_T_ECOLI_2029_SO4tex
   so4 [extracellular space] <=> so4 [periplasm]

409. ijo1366_T_ECOLI_1631_SULabcpp
   H2O [cytosol] + ATP [cytosol] + so4 [periplasm] => ADP [cytosol] + Phosphate [cytosol] + Sulfate [cytosol] + H+ [cytosol]

410. Sulfate transport in via proton symport (periplasm to cytoplasm)
   so4 [periplasm] + H+ [periplasm] => Sulfate [cytosol] + H+ [cytosol]

411. ijo1366_T_ECOLI_2056_UDPACGALtex
   udpacgal [extracellular space] <=> udpacgal [periplasm]

412. ijo1366_T_ECOLI_1994_OCDCEAtexi
   ocdcea [extracellular space] => ocdcea [periplasm]

413. ijo1366_ECOLI_1535_FACOAL181t2pp_nottransport
   ATP [cytosol] + CoA [cytosol] + H+ [periplasm] + ocdcea [periplasm] => PPi [cytosol] + AMP [cytosol] + H+ [cytosol] + Octadecenoyl-CoA (n-C18:1CoA) [cytosol]

414. ijo1366_T_ECOLI_1794_GDPtex
   gdp [extracellular space] <=> gdp [periplasm]

415. ijo1366_ECOLI_1540_COLIPAabcpp_nottransport
   H2O [cytosol] + ATP [cytosol] + Core oligosaccharide lipid A [cytosol] => ADP [cytosol] + Phosphate [cytosol] + H+ [cytosol] + colipa [periplasm]

416. ECOLI_1666_COLIPAtex_nottransport
   colipa [periplasm] => colipa [extracellular space]

417. Core oligosaccharide lipid A transport via ABC system (periplasm to extracellular)
   H2O [cytosol] + ATP [cytosol] + colipa [periplasm] => ADP [cytosol] + Phosphate [cytosol] + H+ [cytosol] + colipa [extracellular space]

418. ijo1366_T_ECOLI_1933_LYStex
   lys-L [extracellular space] <=> lys-L [periplasm]

419. ijo1366_T_ECOLI_1856_LYSt2pp
   lys-L [periplasm] + H+ [periplasm] => L-Lysine [cytosol] + H+ [cytosol]

420. ijo1366_T_ECOLI_1855_LYSt3pp
   L-Lysine [cytosol] + H+ [periplasm] => lys-L [periplasm] + H+ [cytosol]

421. ijo1366_T_ECOLI_1394_CADVtpp
   lys-L [periplasm] + H+ [periplasm] + 15dap [cytosol] => L-Lysine [cytosol] + H+ [cytosol] + 15dap [periplasm]

422. ijo1366_T_ECOLI_1395_DAPtex
   15dap [extracellular space] <=> 15dap [periplasm]

423. ijo1366_T_ECOLI_1581_LYSabcpp
   H2O [cytosol] + ATP [cytosol] + lys-L [periplasm] => ADP [cytosol] + Phosphate [cytosol] + L-Lysine [cytosol] + H+ [cytosol]

424. ijo1366_T_ECOLI_1397_23CCMPtex
   23ccmp [extracellular space] <=> 23ccmp [periplasm]

425. ijo1366_T_ECOLI_1708_DMSOtex
   dmso [extracellular space] <=> DMSO [periplasm]

426. ijo1366_T_ECOLI_1513_ASNtex
   asn-L [extracellular space] <=> asn-L [periplasm]

427. ijo1366_T_ECOLI_1514_ASNabcpp
   H2O [cytosol] + ATP [cytosol] + asn-L [periplasm] => ADP [cytosol] + Phosphate [cytosol] + H+ [cytosol] + L-Asparagine [cytosol]

428. ijo1366_T_ECOLI_1515_ASNt2rpp
   H+ [periplasm] + asn-L [periplasm] <=> H+ [cytosol] + L-Asparagine [cytosol]

429. ijo1366_T_ECOLI_1833_GTPtex
   gtp [extracellular space] <=> gtp [periplasm]

430. ijo1366_T_ECOLI_1710_DOPAtex
   dopa [extracellular space] <=> dopa [periplasm]

431. ijo1366_T_ECOLI_1796_GLCtex
   glc-D [extracellular space] <=> glc-D [periplasm]

432. ijo1366_T_ECOLI_1797_GLCt2pp
   glc-D [periplasm] + H+ [periplasm] => D-Glucose [cytosol] + H+ [cytosol]

433. ijo1366_T_ECOLI_1799_GLCptspp
   glc-D [periplasm] + Phosphoenolpyruvate [cytosol] => Pyruvate [cytosol] + D-glucose-6-phosphate [cytosol]

434. ijo1366_T_ECOLI_1565_GLCabcpp
   H2O [cytosol] + ATP [cytosol] + glc-D [periplasm] => ADP [cytosol] + Phosphate [cytosol] + D-Glucose [cytosol] + H+ [cytosol]

435. ijo1366_T_ECOLI_1396_23CAMPtex
   23camp [extracellular space] <=> 23camp [periplasm]

436. ijo1366_T_ECOLI_1822_GLYC2Ptex
   glyc2p [extracellular space] <=> glyc2p [periplasm]

437. Sn-Glycerol 2-phosphate transport via ABC system (periplasm)
   H2O [cytosol] + ATP [cytosol] + glyc2p [periplasm] => ADP [cytosol] + Phosphate [cytosol] + H+ [cytosol] + Glycerol 2-phosphate; C02979 [cytosol]

438. ijo1366_T_ECOLI_1434_3GMPtex
   3gmp [extracellular space] <=> 3gmp [periplasm]

439. ijo1366_T_ECOLI_1664_COBALT2tex
   cobalt2 [extracellular space] <=> cobalt2 [periplasm]

440. ijo1366_T_ECOLI_1665_COBALT2tpp
   cobalt2 [periplasm] => Co2+ [cytosol]

441. ijo1366_T_ECOLI_1539_COBALT2abcpp
   H2O [cytosol] + ATP [cytosol] + Co2+ [cytosol] => ADP [cytosol] + Phosphate [cytosol] + H+ [cytosol] + cobalt2 [periplasm]

442. ijo1366_T_ECOLI_1663_COBALT2t3pp
   H+ [periplasm] + Co2+ [cytosol] => H+ [cytosol] + cobalt2 [periplasm]

443. ijo1366_T_ECOLI_1381_12DGR120tipp
   12dgr120 [periplasm] => 1,2-Diacyl-sn-glycerol (didodecanoyl, n-C12:0) [cytosol]

444. ijo1366_T_ECOLI_1807_GLNtex
   gln-L [extracellular space] <=> gln-L [periplasm]

445. ijo1366_T_ECOLI_1566_GLNabcpp
   H2O [cytosol] + ATP [cytosol] + gln-L [periplasm] => ADP [cytosol] + Phosphate [cytosol] + L-Glutamine [cytosol] + H+ [cytosol]

446. ijo1366_T_ECOLI_1402_26DAHtex
   26dap-M [extracellular space] <=> 26dap-M [periplasm]

447. ijo1366_T_ECOLI_1403_DAPabcpp
   H2O [cytosol] + ATP [cytosol] + 26dap-M [periplasm] => ADP [cytosol] + Phosphate [cytosol] + H+ [cytosol] + 26dap-M [cytosol]

448. ijo1366_T_ECOLI_1619_PGP140abcpp
   H2O [cytosol] + ATP [cytosol] + Phosphatidylglycerophosphate (ditetradecanoyl, n-C14:0) [cytosol] => ADP [cytosol] + Phosphate [cytosol] + H+ [cytosol] + pgp140 [periplasm]

449. ijo1366_ECOLI_2062_ECAtpp_nottransport
   Undecaprenyl-diphospho N-acetylglucosamine-N-acetylmannosaminuronate-N-acetamido-4,6-dideoxy-D-galactose [cytosol] => unagamuf [periplasm]

450. ijo1366_T_ECOLI_2000_PEAMNtex
   peamn [extracellular space] <=> peamn [periplasm]

451. ijo1366_T_ECOLI_2019_R5Ptex
   r5p [extracellular space] <=> r5p [periplasm]

452. ijo1366_T_ECOLI_1921_Ktex
   k [extracellular space] <=> k [periplasm]

453. ijo1366_T_ECOLI_1849_Kt2pp
   H+ [periplasm] + k [periplasm] => H+ [cytosol] + K+ [cytosol]

454. ijo1366_T_ECOLI_1576_Kabcpp
   H2O [cytosol] + ATP [cytosol] + k [periplasm] => ADP [cytosol] + Phosphate [cytosol] + H+ [cytosol] + K+ [cytosol]

455. ijo1366_T_ECOLI_2061_UMPtex
   ump [extracellular space] <=> ump [periplasm]

456. ijo1366_T_ECOLI_1915_IMPtex
   imp [extracellular space] <=> imp [periplasm]

457. ijo1366_T_ECOLI_1962_MOBDtex
   mobd [extracellular space] <=> mobd [periplasm]

458. ijo1366_T_ECOLI_1592_MOBDabcpp
   H2O [cytosol] + ATP [cytosol] + mobd [periplasm] => ADP [cytosol] + Phosphate [cytosol] + H+ [cytosol] + Molybdate [cytosol]

459. ijo1366_T_ECOLI_1412_2AGPG140tipp
   2agpg140 [periplasm] => 2-Acyl-sn-glycero-3-phosphoglycerol (n-C14:0) [cytosol]

460. ijo1366_T_ECOLI_1951_METtex
   met-L [extracellular space] <=> met-L [periplasm]

461. ijo1366_T_ECOLI_1588_METabcpp
   H2O [cytosol] + ATP [cytosol] + met-L [periplasm] => ADP [cytosol] + Phosphate [cytosol] + L-Methionine [cytosol] + H+ [cytosol]

462. ijo1366_T_ECOLI_2063_URAtex
   ura [extracellular space] <=> ura [periplasm]

463. ijo1366_T_ECOLI_1888_URAt2rpp
   H+ [periplasm] + ura [periplasm] <=> H+ [cytosol] + ura [cytosol]

464. ijo1366_T_ECOLI_1887_URAt2pp
   H+ [periplasm] + ura [periplasm] => H+ [cytosol] + ura [cytosol]

465. ijo1366_T_ECOLI_1917_INSTtex
   inost [extracellular space] <=> inost [periplasm]

466. T_ECOLI_1659_CLtex
   Chloride [extracellular space] <=> C00115 [periplasm]

467. T_ECOLI_1358_CLt3_2pp
   H+ [cytosol] + 2 C00115 [periplasm] => H+ [periplasm] + 2 C00115 [cytosol]

468. ijo1366_T_ECOLI_1432_3AMPtex
   3amp [extracellular space] <=> 3amp [periplasm]

469. ijo1366_T_ECOLI_1902_H2O2tex
   h2o2 [extracellular space] <=> h2o2 [periplasm]

470. ijo1366_T_ECOLI_1388_12PPDRtex
   12ppd-R [extracellular space] <=> 12ppd-R [periplasm]

471. ijo1366_T_ECOLI_1389_12PPDRtpp
   12ppd-R [periplasm] <=> 12ppd-R [cytosol]

472. ijo1366_T_ECOLI_1613_PG141abcpp
   H2O [cytosol] + ATP [cytosol] + Phosphatidylglycerol (ditetradec-7-enoyl, n-C14:1) [cytosol] => ADP [cytosol] + Phosphate [cytosol] + H+ [cytosol] + pg141 [periplasm]

473. ijo1366_T_ECOLI_1770_G3PGtex
   g3pg [extracellular space] <=> g3pg [periplasm]

474. ijo1366_T_ECOLI_1561_G3PGabcpp
   H2O [cytosol] + ATP [cytosol] + g3pg [periplasm] => ADP [cytosol] + Phosphate [cytosol] + H+ [cytosol] + Glycerophosphoglycerol [cytosol]

475. T_ECOLI_1049_DM_HMFURN
   4-hydroxy-5-methyl-3(2H)-furanone [cytosol] => 4-hydroxy-5-methyl-3(2H)-furanone [extracellular space]

476. ijo1366_T_ECOLI_1602_PA180abcpp
   H2O [cytosol] + ATP [cytosol] + 1,2-dioctadecanoyl-sn-glycerol 3-phosphate [cytosol] => ADP [cytosol] + Phosphate [cytosol] + H+ [cytosol] + pa180 [periplasm]

477. ijo1366_T_ECOLI_1974_NACtex
   nac [extracellular space] <=> nac [periplasm]

478. ijo1366_T_ECOLI_1975_NACtpp
   nac [periplasm] => Niacin [cytosol]

479. ijo1366_T_ECOLI_2030_SPMDtex
   spmd [extracellular space] <=> spmd [periplasm]

480. ijo1366_T_ECOLI_1632_SPMDabcpp
   H2O [cytosol] + ATP [cytosol] + spmd [periplasm] => ADP [cytosol] + Phosphate [cytosol] + H+ [cytosol] + Spermidine [cytosol]

481. Spermidine transport out via proton antiport (periplasm)
   H+ [periplasm] + Spermidine [cytosol] => H+ [cytosol] + spmd [periplasm]

482. ijo1366_T_ECOLI_2051_TYMtex
   tym [extracellular space] <=> tym [periplasm]

483. ijo1366_T_ECOLI_1667_CPGNUtpp
   H+ [periplasm] + cpgn-un [cytosol] => H+ [cytosol] + cpgn-un [periplasm]

484. ijo1366_T_ECOLI_1668_CPGNUtex
   H+ [periplasm] + cpgn-un [periplasm] => H+ [cytosol] + cpgn-un [extracellular space]

485. ijo1366_T_ECOLI_1696_DCYTtex
   dcyt [extracellular space] <=> dcyt [periplasm]

486. ijo1366_T_ECOLI_1697_DCYTt2pp
   H+ [periplasm] + dcyt [periplasm] => H+ [cytosol] + Deoxycytidine [cytosol]

487. ijo1366_T_ECOLI_1383_12DGR141tipp
   12dgr141 [periplasm] => 1,2-Diacyl-sn-glycerol (ditetradec-7-enoyl, n-C14:1) [cytosol]

488. ijo1366_T_ECOLI_2011_PPPNtex
   pppn [extracellular space] <=> Phenylpropanoate [periplasm]

489. ijo1366_T_ECOLI_1870_PPPNt2rpp
   H+ [periplasm] + Phenylpropanoate [periplasm] <=> H+ [cytosol] + Phenylpropanoate [cytosol]

490. ijo1366_T_ECOLI_1791_GAMAN6Ptex
   gam6p [extracellular space] <=> gam6p [periplasm]

491. ijo1366_T_ECOLI_1792_GAM6Pt6_2pp
   2 Phosphate [cytosol] + gam6p [periplasm] => 2 Phosphate [periplasm] + gam6p [cytosol]

492. ijo1366_T_ECOLI_1646_CA2t3pp
   Ca2+ [cytosol] + H+ [periplasm] => ca2 [periplasm] + H+ [cytosol]

493. ijo1366_T_ECOLI_1738_FE3DHBZStonex
   H+ [periplasm] + fe3dhbzs [extracellular space] => H+ [cytosol] + fe3dhbzs [periplasm]

494. ijo1366_T_ECOLI_1554_FE3DHBZSabcpp
   H2O [cytosol] + ATP [cytosol] + fe3dhbzs [periplasm] => ADP [cytosol] + Phosphate [cytosol] + H+ [cytosol] + fe3dhbzs [cytosol]

495. ijo1366_T_ECOLI_1956_MINOHPtexi
   minohp [extracellular space] => minohp [periplasm]

496. ijo1366_T_ECOLI_2049_TTDCEAtexi
   ttdcea [extracellular space] => ttdcea [periplasm]

497. ijo1366_ECOLI_1538_FACOAL141t2pp_nottransport
   ATP [cytosol] + CoA [cytosol] + H+ [periplasm] + ttdcea [periplasm] => PPi [cytosol] + AMP [cytosol] + H+ [cytosol] + Tetradecenoyl-CoA (n-C14:1CoA) [cytosol]

498. ijo1366_T_ECOLI_2024_SERtex
   ser-L [extracellular space] <=> ser-L [periplasm]

499. ijo1366_T_ECOLI_1795_GLCtexi
   glc-D [extracellular space] => glc-D [periplasm]

500. ijo1366_T_ECOLI_2048_TTDCAtexi
   ttdca [extracellular space] => ttdca [periplasm]

501. ijo1366_ECOLI_1537_FACOAL140t2pp_nottransport
   ATP [cytosol] + CoA [cytosol] + H+ [periplasm] + ttdca [periplasm] => PPi [cytosol] + AMP [cytosol] + H+ [cytosol] + tdcoa [cytosol]

502. ijo1366_T_ECOLI_1695_DCMPtex
   dcmp [extracellular space] <=> dcmp [periplasm]

503. ijo1366_T_ECOLI_1624_PGP181abcpp
   H2O [cytosol] + ATP [cytosol] + Phosphatidylglycerophosphate (dioctadec-11-enoyl, n-C18:1) [cytosol] => ADP [cytosol] + Phosphate [cytosol] + H+ [cytosol] + pgp181 [periplasm]

504. ijo1366_T_ECOLI_1949_MELIBtex
   melib [extracellular space] <=> melib [periplasm]

505. ijo1366_T_ECOLI_1859_MELIBt2pp
   H+ [periplasm] + melib [periplasm] => H+ [cytosol] + melib [cytosol]

506. ijo1366_T_ECOLI_1858_MELIBt3ipp
   H+ [periplasm] + melib [cytosol] => H+ [cytosol] + melib [periplasm]

507. ijo1366_T_ECOLI_1607_PE160abcpp
   H2O [cytosol] + ATP [cytosol] + Phosphatidylethanolamine (dihexadecanoyl, n-C16:0) [cytosol] => ADP [cytosol] + Phosphate [cytosol] + H+ [cytosol] + pe160 [periplasm]

508. ijo1366_T_ECOLI_1905_HDCAtexi
   hdca [extracellular space] => hdca [periplasm]

509. ijo1366_ECOLI_1531_FACOAL160t2pp_nottransport
   ATP [cytosol] + CoA [cytosol] + H+ [periplasm] + hdca [periplasm] => PPi [cytosol] + AMP [cytosol] + H+ [cytosol] + Palmitoyl-CoA [cytosol]

510. ijo1366_T_ECOLI_1920_ISETACtex
   isetac [extracellular space] <=> isetac [periplasm]

511. ijo1366_T_ECOLI_1575_ISETACabcpp
   H2O [cytosol] + ATP [cytosol] + isetac [periplasm] => ADP [cytosol] + Phosphate [cytosol] + H+ [cytosol] + isetac [cytosol]

512. ijo1366_T_ECOLI_1942_MALTTTRtexi
   maltttr [extracellular space] => maltttr [periplasm]

513. ijo1366_T_ECOLI_1586_MALTTTRabcpp
   H2O [cytosol] + ATP [cytosol] + maltttr [periplasm] => ADP [cytosol] + Phosphate [cytosol] + H+ [cytosol] + maltttr [cytosol]

514. T_ECOLI_1746_FEOXAMUtpp
   H+ [periplasm] + feoxam-un [cytosol] => H+ [cytosol] + feoxam-un [periplasm]

515. T_ECOLI_1747_FEOXAMUtex
   H+ [periplasm] + feoxam-un [periplasm] => H+ [cytosol] + feoxam-un [extracellular space]

516. Ferroxamine (minus Fe3) secretion (to extracellular)
   H+ [periplasm] + feoxam-un [periplasm] => H+ [cytosol] + feoxam-un [extracellular space]

517. ijo1366_T_ECOLI_1995_OCTAtex
   octanoate [extracellular space] <=> octa [periplasm]

518. ijo1366_ECOLI_1536_FACOAL80t2pp_nottransport
   ATP [cytosol] + CoA [cytosol] + H+ [periplasm] + octa [periplasm] => PPi [cytosol] + AMP [cytosol] + H+ [cytosol] + occoa [cytosol]

519. ijo1366_T_ECOLI_1494_AMPtex
   amp [extracellular space] <=> amp [periplasm]

520. ijo1366_T_ECOLI_1717_DURItex
   duri [extracellular space] <=> duri [periplasm]

521. ijo1366_T_ECOLI_1718_DURIt2pp
   H+ [periplasm] + duri [periplasm] => H+ [cytosol] + Deoxyuridine [cytosol]

522. ijo1366_T_ECOLI_2020_RIBtex
   rib-D [extracellular space] <=> rib-D [periplasm]

523. ijo1366_T_ECOLI_1630_RIBabcpp
   H2O [cytosol] + ATP [cytosol] + rib-D [periplasm] => ADP [cytosol] + Phosphate [cytosol] + H+ [cytosol] + rib-D [cytosol]

524. ijo1366_T_ECOLI_1370_THD2pp
   NADH [cytosol] + NADP [cytosol] + 2 H+ [periplasm] => NAD [cytosol] + NADPH [cytosol] + 2 H+ [cytosol]

525. ijo1366_T_ECOLI_1480_BALAtex
   ala-B [extracellular space] <=> ala-B [periplasm]

526. ijo1366_T_ECOLI_1481_BALAt2pp
   H+ [periplasm] + ala-B [periplasm] => H+ [cytosol] + ala-B [cytosol]

527. ijo1366_T_ECOLI_2058_UDPGALtex
   udpgal [extracellular space] <=> udpgal [periplasm]

528. ijo1366_T_ECOLI_1444_5DGLCNtex
   5dglcn [extracellular space] <=> 5dglcn [periplasm]

529. ijo1366_T_ECOLI_1445_5DGLCNt2rpp
   H+ [periplasm] + 5dglcn [periplasm] <=> H+ [cytosol] + 5dglcn [cytosol]

530. ijo1366_T_ECOLI_1952_METSOX2tex
   metsox-R-L [extracellular space] <=> metsox-R-L [periplasm]